# C5-Branched dibasic acid metabolism - Buchnera aphidicola G002 (Myzus persicae)
KEGG pathway bapg00660
Organism: Buchnera aphidicola G002 (Myzus persicae) (Prokaryotes > Bacteria > Enterobacteria > Buchnera)
Projected from a reference pathway through KEGG orthologs, so not all of it need apply to this organism.
Class: Metabolism > Carbohydrate metabolism

[Isoleucine biosynthesis, pyruvate => 2-oxobutanoate (module M00535, partly present)]
(1) Pyruvate => (R)-2-Methylmalate. Reaction R07399. No gene is listed for this step.
(2) (R)-2-Methylmalate <=> 2-Methylmaleate. (R)-2-Methylmalate <=> 2-Methylmaleate + H2O (R03896, EC 4.2.1.35). Catalysed by 3-isopropylmalate/(R)-2-methylmalate dehydratase large subunit: leuC (BUMPG002pLeu00006); 3-isopropylmalate/(R)-2-methylmalate dehydratase small subunit: leuD (BUMPG002pLeu00007).
(3) 2-Methylmaleate <=> D-erythro-3-Methylmalate. 2-Methylmaleate + H2O <=> D-erythro-3-Methylmalate (R03898, EC 4.2.1.35). Catalysed by 3-isopropylmalate/(R)-2-methylmalate dehydratase large subunit: leuC; 3-isopropylmalate/(R)-2-methylmalate dehydratase small subunit: leuD.
(4) D-erythro-3-Methylmalate <=> 2-Oxobutanoate. 2-Oxobutanoate + CO2 + NADH + H+ <=> D-erythro-3-Methylmalate + NAD+ (R00994, EC 1.1.1.85). Catalysed by 3-isopropylmalate dehydrogenase: leuB (BUMPG002pLeu00005).

[Further reactions]
* Pyruvate => (S)-2-Acetolactate. (S)-2-Acetolactate + CO2 <=> 2 Pyruvate (R00226, EC 2.2.1.6). Catalysed by acetolactate synthase I/II/III large subunit: ilvi (BUMPG002_CDS00369); acetolactate synthase I/III small subunit: ilvh (BUMPG002_CDS00370).
